AGORA2 Bacillus cereus biovar anthracis str CI: Unassigned
Organism: Bacillus cereus biovar anthracis str CI
5 reactions and 9 genes.

1. Propanoate:CoA ligase (AMP-forming) irreversible (r0318i)
   ATP + proton + Propionate → Propinol adenylate + Diphosphate  (cytosol)
   Genes: BACI_RS23140

2. Propinol Adenylate:Coa Ligase (AMP-Forming) Ec:6.2.1.17 Ec:6.2.1.1 (r0220)
   Propinol adenylate + Coenzyme A ⇌ AMP + proton + Propanoyl-CoA  (cytosol)
   Genes: BACI_RS23140

3. ATP:(R)-Glycerate 3-Phosphotransferase Ec:2.7.1.31 (r0339)
   ATP + D-glycerate → 3-Phospho-D-glycerate + ADP + proton  (cytosol)
   Genes: BACI_RS27135 or BACI_RS01025 or BACI_RS01785 or BACI_RS10730 or BACI_RS07055 or WP_000869557.1 or BACI_RS10830

4. Isocitrate:NADP+ Oxidoreductase (Decarboxylating) Ec:1.1.1.42 (r0422)
   Isocitrate + Nicotinamide adenine dinucleotide phosphate ⇌ oxalatosuccinate(3-) + proton + Nicotinamide adenine dinucleotide phosphate - reduced  (cytosol)
   Genes: BACI_RS22760

5. Oxalosuccinate:NADP+ Oxidoreductase (Decarboxylating) Ec:1.1.1.42 (r0082)
   oxalatosuccinate(3-) + proton → 2-Oxoglutarate + Carbon dioxide  (cytosol)
   Genes: BACI_RS22760

Genes: BACI_RS22760, BACI_RS23140, BACI_RS27135, BACI_RS01025, BACI_RS01785, BACI_RS10730, BACI_RS07055, WP_000869557.1, BACI_RS10830